Benzoate degradation in Mahella australiensis (strain DSM 15567 / CIP 107919 / 50-1 BON)
Subsystem of Path2Models BMID000000141131, a genome-scale metabolic model of Mahella australiensis (strain DSM 15567 / CIP 107919 / 50-1 BON). It holds 7 reactions and 10 genes.
The model assigns no subsystems; reactions are grouped by the KEGG pathway of their KEGG reaction, so a group may be only a fragment of its pathway. Arrows are two-way because the pipeline did not curate directions.

1. acetaldehyde:NAD+ oxidoreductase (CoA-acetylating) (MNXR353_i), EC 1.2.1.10
   H(+) + NADH(2-) + acetyl-CoA(4-) <-> CoA + acetaldehyde + NAD(+)  (intracellular)
   Genes: Mahau_2335 or MetaCyc_GH33_843_MONOMER or MetaCyc_GH33_852_MONOMER or MetaCyc_GH33_1350_MONOMER or MetaCyc_GH33_2758_MONOMER

2. Glutaconyl-1-CoA carboxy-lyase (MNXR8533_i), EC 1.3.8.6, 4.1.1.70
   H(+) + trans-glutaconyl-CoA <-> CO(2) + crotonoyl-CoA(4-)  (intracellular)
   Genes: MetaCyc_GH33_38_MONOMER or MetaCyc_GH33_999_MONOMER

3. 4-Carboxymuconolactone carboxy-lyase (MNXR228_i), EC 4.1.1.44
   H(+) + 2-(carboxylatomethyl)-5-oxo-2,5-dihydro-2-furoate(2-) <-> CO(2) + 5-oxo-4,5-dihydro-2-furylacetate  (intracellular)
   Genes: Mahau_2788 or MetaCyc_GH33_2844_MONOMER

4. 4-carboxymethylbut-3-en-4-olide enol-lactonohydrolase (MNXR4008_i), EC 3.1.1.24
   H2O + 5-oxo-4,5-dihydro-2-furylacetate <-> H(+) + 3-oxoadipate  (intracellular)

5. 2-Carboxy-2,5-dihydro-5-oxofuran-2-acetate lyase (decyclizing) (MNXR3655_i), EC 5.5.1.2
   H(+) + 3-carboxy-cis,cis-muconate(3-) <-> 2-(carboxylatomethyl)-5-oxo-2,5-dihydro-2-furoate(2-)  (intracellular)

6. Protocatechuate:oxygen 3,4-oxidoreductase (decyclizing) (MNXR4119_i), EC 1.13.11.3
   2 H(+) + 3-carboxy-cis,cis-muconate(3-) <-> 3,4-dihydroxybenzoate + dioxygen  (intracellular)

7. R03966 (MNXR59574_i), EC 5.3.2.-, 5.3.2.6
   (3E)-2-oxohex-3-enedioate <-> (3E)-2-oxohex-3-enedioate  (intracellular)
   Genes: Mahau_2020

Genes: Mahau_2788, MetaCyc_GH33_2844_MONOMER, Mahau_2020, Mahau_2335, MetaCyc_GH33_843_MONOMER, MetaCyc_GH33_852_MONOMER, MetaCyc_GH33_1350_MONOMER, MetaCyc_GH33_2758_MONOMER, MetaCyc_GH33_38_MONOMER, MetaCyc_GH33_999_MONOMER